Ribosome - Marinobacter sp. RI1
KEGG pathway mrx03010
Organism: Marinobacter sp. RI1 (Prokaryotes > Bacteria > other Gammaproteobacteria > Marinobacter)
Genes are placed on KEGG's reference pathway by orthology. The organism may not use every step.
Only part of this genome's gene assignments is listed here.
Class: Genetic Information Processing > Translation

## Genes
* rplA (MspRI1_34550): large subunit ribosomal protein L1 [K02863]
* rplJ (MspRI1_34540): large subunit ribosomal protein L10 [K02864]
* rplK (MspRI1_34560): large subunit ribosomal protein L11 [K02867]
* rplM (MspRI1_32710): 50S ribosomal protein L13 [K02871]
* rplN (MspRI1_34350): large subunit ribosomal protein L14 [K02874]
* rplO (MspRI1_34260): large subunit ribosomal protein L15 [K02876]
* rplP (MspRI1_34380): large subunit ribosomal protein L16 [K02878]
* rplQ (MspRI1_34200): large subunit ribosomal protein L17 [K02879]
* rplR (MspRI1_34290): large subunit ribosomal protein L18 [K02881]
* rplT (MspRI1_28500): large subunit ribosomal protein L20 [K02887]
* rplU (MspRI1_33080): large subunit ribosomal protein L21 [K02888]
* rplV (MspRI1_34400): large subunit ribosomal protein L22 [K02890]
* rplW (MspRI1_34430): large subunit ribosomal protein L23 [K02892]
* rplX (MspRI1_34340): large subunit ribosomal protein L24 [K02895]
* rpmA (MspRI1_33070): large subunit ribosomal protein L27 [K02899]
* rpmB (MspRI1_08440): large subunit ribosomal protein L28 [K02902]
* rpmC (MspRI1_34370): large subunit ribosomal protein L29 [K02904]
* rplC (MspRI1_34450): large subunit ribosomal protein L3 [K02906]
* rpmD (MspRI1_34270): large subunit ribosomal protein L30 [K02907]
* rpmE (MspRI1_33390): large subunit ribosomal protein L31 [K02909]
* rpmF (MspRI1_26490): large subunit ribosomal protein L32 [K02911]
* rpmG (MspRI1_08430): large subunit ribosomal protein L33 [K02913]
* rpmI (MspRI1_28510): large subunit ribosomal protein L35 [K02916]
* rplE (MspRI1_34330): large subunit ribosomal protein L5 [K02931]
* rplL (MspRI1_34530): large subunit ribosomal protein L7/L12 [K02935]
* rplI (MspRI1_31860): large subunit ribosomal protein L9 [K02939]
* rpsA (MspRI1_19910): small subunit ribosomal protein S1 [K02945]
* rpsK (MspRI1_34230): small subunit ribosomal protein S11 [K02948]
* rpsL (MspRI1_34500): small subunit ribosomal protein S12 [K02950]
* rpsM (MspRI1_34240): small subunit ribosomal protein S13 [K02952]
* rpsN (MspRI1_34320): small subunit ribosomal protein S14 [K02954]
* rpsO (MspRI1_11030): small subunit ribosomal protein S15 [K02956]
* rpsP (MspRI1_31120): small subunit ribosomal protein S16 [K02959]
* rpsQ (MspRI1_34360): small subunit ribosomal protein S17 [K02961]
* rpsR (MspRI1_31880): small subunit ribosomal protein S18 [K02963]
* rpsS (MspRI1_34410): small subunit ribosomal protein S19 [K02965]
* rpsB (MspRI1_17980): small subunit ribosomal protein S2 [K02967]
* rpsU (MspRI1_00380): small subunit ribosomal protein S21 [K02970]
* rpsC (MspRI1_34390): small subunit ribosomal protein S3 [K02982]
* rpsD (MspRI1_34220): small subunit ribosomal protein S4 [K02986]
* rpsE (MspRI1_34280): small subunit ribosomal protein S5 [K02988]
* rpsF (MspRI1_31890): small subunit ribosomal protein S6 [K02990]
* rpsG (MspRI1_34490): small subunit ribosomal protein S7 [K02992]
* rpsH (MspRI1_34310): small subunit ribosomal protein S8 [K02994]
* rpsI (MspRI1_32700): small subunit ribosomal protein S9 [K02996]
